GLYCOLYSIS/GLUCONEOGENESIS in an organism or community that the file does not name
Subsystem of AUG15_reduced_model_CF_WT_P4_Bio143 (LewisLabUCSD/iCHO3K), a genome-scale metabolic model of an organism or community that the file does not name. It holds 42 reactions and 88 genes.

1. alcohol dehydrogenase, reversible rxn (ethanol -> acetaldehyde)
   NAD+ + ethanol -> H+ + NADH + acetaldehyde  (cytosol)
   Genes: LOC100756617 or Adh7 or LOC100760081 or LOC100767061 or LOC100767633 or Adh5 or LOC100773005 or LOC100766767

2. aldehyde dehydrogenase (acetaldehyde, NAD), EC 1.2.1.3, 1.2.1.5
   h2o + NAD+ + acetaldehyde -> 2 H+ + NADH + acetate  (cytosol)
   Genes: LOC100755596 or LOC100757371 or Aldh3b2 or Aldh7a1 or LOC100757658 or Aldh9a1 or LOC100756470 or LOC100761706 or Aldh1a2 or Aldh1a3 or LOC100768367 or LOC100768654 or Aldh16a1

3. acetyl-CoA synthetase, EC 6.2.1.1
   atp c10h12n5o13p3 + acetate + CoA -> amp c10h12n5o7p + diphosphate + acetyl-coa  (cytosol)
   Genes: Acss2

4. aldehyde dehydrogenase (acetaldehyde, NADP), EC 1.2.1.-, 1.2.1.4, 1.2.1.5
   h2o + NADP+ + acetaldehyde -> 2 H+ + acetate + NADPH  (cytosol)
   Genes: Aldh1a2 or LOC100757371 or Aldh3b2 or LOC100756470 or Aldh16a1

5. alcohol dehydrogenase (ethanol, NADP), reversible reaction
   NADP+ + ethanol -> H+ + NADPH + acetaldehyde  (cytosol)
   Genes: Akr1a1

6. aldehyde dehydrogenase (acetylaldehyde, NAD), mitochondrial, EC 1.2.1.3, 1.2.1.5
   h2o + NAD+ + acetaldehyde -> 2 H+ + NADH + acetate  (mitochondrion)
   Genes: Aldh1b1 or Aldh2

7. catalase A, peroxisomal (ethanol), EC 1.11.1.6
   hydrogen peroxide + ethanol -> 2 h2o + acetaldehyde  (peroxisome)
   Genes: Cat

8. hexokinase (D-glucose:ATP), EC 2.7.1.1, 2.7.1.2
   atp c10h12n5o13p3 + d-glucose -> H+ + adp c10h12n5o10p2 + d-glucose 6-phosphate  (cytosol)
   Genes: Gck or Hk1 or Hk2 or Hk3 or Hkdc1

9. Alpha-D-Glucose 6-Phosphate Ketol-Isomerase
   beta-d-glucose-6-phosphate <-> d-glucose 6-phosphate  (cytosol)
   Genes: Gpi

10. glucose-6-phosphate isomerase, EC 5.3.1.9
   d-glucose 6-phosphate <-> d-fructose 6-phosphate  (cytosol)
   Genes: Gpi

11. Beta-D-Glucose 6-Phosphate Ketol-Isomerase
   beta-d-glucose-6-phosphate <-> d-fructose 6-phosphate  (cytosol)
   Genes: Gpi

12. phosphofructokinase, EC 2.7.1.11
   atp c10h12n5o13p3 + d-fructose 6-phosphate -> H+ + adp c10h12n5o10p2 + d-fructose 1,6-bisphosphate  (cytosol)
   Genes: Pfkp or Pfkl or Pfkm or (Pfkp and Pfkl) or (Pfkp and Pfkm) or (Pfkm and Pfkl)

13. fructose-bisphosphate aldolase, EC 4.1.2.13
   d-fructose 1,6-bisphosphate <-> dihydroxyacetone phosphate + glyceraldehyde 3-phosphate  (cytosol)
   Genes: Aldoa or Aldoc or Aldob or LOC100753853

14. triose-phosphate isomerase, EC 5.3.1.1
   dihydroxyacetone phosphate <-> glyceraldehyde 3-phosphate  (cytosol)
   Genes: Tpi1

15. glyceraldehyde-3-phosphate dehydrogenase, EC 1.2.1.12, 1.2.1.59
   NAD+ + phosphate + glyceraldehyde 3-phosphate <-> H+ + NADH + 3-phospho-d-glyceroyl phosphate  (cytosol)
   Genes: Gapdh or Gapdhs or LOC100759100

16. acylphosphatase, EC 3.6.1.7
   h2o + 3-phospho-d-glyceroyl phosphate -> H+ + phosphate + 3-phospho-d-glycerate  (cytosol)
   Genes: Acyp2 or Acyp1

17. phosphoglycerate kinase, EC 2.7.2.3
   atp c10h12n5o13p3 + 3-phospho-d-glycerate <-> adp c10h12n5o10p2 + 3-phospho-d-glyceroyl phosphate  (cytosol)
   Genes: Pgk1 or Pgk2 or LOC113836728

18. Diphosphoglyceromutase, EC 5.4.2.4
   3-phospho-d-glyceroyl phosphate <-> H+ + 2 3 disphospho d glycerate c3h3o10p2  (cytosol)
   Genes: Pgam1 or LOC100770062 or Pgam2 or Bpgm

19. 2,3-bisphosphoglycerate 3-phosphatase
   h2o + 2 3 disphospho d glycerate c3h3o10p2 -> phosphate + d-glycerate 2-phosphate  (cytosol)
   Genes: Minpp1

20. enolase, EC 4.2.1.11
   d-glycerate 2-phosphate <-> h2o + phosphoenolpyruvate  (cytosol)
   Genes: LOC100750346 or Eno3 or LOC100752856 or Eno2 or LOC100766078 or Eno4 or LOC113830659

21. pyruvate kinase, EC 2.7.1.40
   H+ + adp c10h12n5o10p2 + phosphoenolpyruvate -> atp c10h12n5o13p3 + pyruvate  (cytosol)
   Genes: Pklr or Pkm or LOC100774420

22. L-lactate dehydrogenase, EC 1.1.1.27
   NAD+ + (s)-lactate <-> H+ + NADH + pyruvate  (cytosol)
   Genes: Ldha or LOC100751672 or Ldhb or LOC100770821 or LOC100764142

23. GTP:pyruvate O2-phosphotransferase Purine metabolism EC:2.7.1.40
   H+ + gdp c10h12n5o11p2 + phosphoenolpyruvate -> pyruvate + gtp c10h12n5o14p3  (cytosol)
   Genes: Pklr or Pkm or LOC100774420

24. CTP:pyruvate O2-phosphotransferase EC:2.7.1.40
   H+ + phosphoenolpyruvate + cdp c9h12n3o11p2 -> pyruvate + ctp c9h12n3o14p3  (cytosol)
   Genes: Pklr or Pkm or LOC100774420

25. Pyruvate kinase(2)
   H+ + udp c9h11n2o12p2 + phosphoenolpyruvate -> pyruvate + Uridine 5'-triphosphate  (cytosol)
   Genes: Pklr or Pkm or LOC100774420

26. Pyruvate kinase (dATP), EC 2.7.1.40
   H+ + phosphoenolpyruvate + dadp c10h12n5o9p2 -> pyruvate + datp c10h12n5o12p3  (cytosol)
   Genes: Pklr or Pkm or LOC100774420

27. Glycolysis / Glyconeogenesis EC:2.7.1.1, EC 2.7.1.2
   d-glucose + datp c10h12n5o12p3 -> H+ + d-glucose 6-phosphate + dadp c10h12n5o9p2  (cytosol)
   Genes: Gck or Hk1 or Hk2 or Hk3 or Hkdc1

28. phosphoglucomutase, EC 5.4.2.2, 5.4.2.5, 5.4.2.8
   d-glucose 1-phosphate <-> d-glucose 6-phosphate  (cytosol)
   Genes: Pgm1 or Pgm2 or Pgm5

29. Pyruvate kinase (dGTP)
   H+ + phosphoenolpyruvate + dgdp c10h12n5o10p2 -> pyruvate + dgtp c10h12n5o13p3  (cytosol)
   Genes: Pklr or Pkm or LOC100774420

30. phosphoglycerate mutase, EC 5.4.2.1, 5.4.2.11, 5.4.2.12
   d-glycerate 2-phosphate <-> 3-phospho-d-glycerate  (cytosol)
   Genes: Pgam1 or LOC100770062 or Pgam2 or Bpgm

31. Diphosphoglycerate phosphatase
   h2o + 2 3 disphospho d glycerate c3h3o10p2 -> phosphate + 3-phospho-d-glycerate  (cytosol)
   Genes: Pgam1 or LOC100770062 or Pgam2 or Bpgm

32. Pyruvate dehydrogenase, EC 1.2.1, 1.2.1.51, 1.2.4.1
   pyruvate + CoA + NAD+ -> acetyl-coa + NADH + co2  (mitochondrion)
   Genes: Dlat and (Dld or LOC113833384) and Pdhx and (Pdha1 or LOC100772790) and Pdhb

33. Phosphoenolpyruvate carboxykinase (GTP), EC 4.1.1.32
   oxaloacetate + gtp c10h12n5o14p3 -> co2 + gdp c10h12n5o11p2 + phosphoenolpyruvate  (mitochondrion)
   Genes: Pck2 or Pck1

34. (S)-Lactate:NAD+ oxidoreductase Glycolysis / Gluconeogenesis / Pyruvate metabolism EC:1.1.1.27
   NAD+ + (s)-lactate <-> pyruvate + H+ + NADH  (peroxisome)
   Genes: Ldha or Ldhb or LOC100770821 or LOC100764142

35. glycerol-3-phosphate dehydrogenase (NAD), peroxisome, EC 1.1.1.8, 1.1.1.94
   NAD+ + glycerol 3-phosphate <-> H+ + NADH + dihydroxyacetone phosphate  (peroxisome)
   Genes: Gpd1 or LOC100768514 or Gpd1l

36. Glycolysis / Glyconeogenesis EC:2.7.1.1
   d-glucose + itp c10h11n4o14p3 -> H+ + d-glucose 6-phosphate + idp c10h11n4o11p2  (cytosol)
   Genes: Gck or Hk1 or Hk2 or Hk3 or Hkdc1

37. D-Glucose 1-Epimerase
   d-glucose <-> beta-d-glucose  (cytosol)
   Genes: Galm

38. Hexokinase (Beta D-glucose:ATP)
   atp c10h12n5o13p3 + beta-d-glucose -> H+ + adp c10h12n5o10p2 + beta-d-glucose-6-phosphate  (cytosol)
   Genes: Gck or Hk1 or Hk2 or Hk3 or Hkdc1

39. ADP:D-Glucose 6-Phosphotransferase
   adp c10h12n5o10p2 + beta-d-glucose -> amp c10h12n5o7p + H+ + beta-d-glucose-6-phosphate  (cytosol)
   Genes: Adpgk

40. ADP-dependent glucokinase
   adp c10h12n5o10p2 + d-glucose -> H+ + amp c10h12n5o7p + d-glucose 6-phosphate  (endoplasmic reticulum)
   Genes: Adpgk

41. glucose-6-phosphate phosphatase, edoplasmic reticular, EC 3.1.3.58, 3.1.3.9
   h2o + d-glucose 6-phosphate -> d-glucose + phosphate  (endoplasmic reticulum)
   Genes: G6pc2 or G6pc1 or G6pc3

42. Carbamoyl phosphate phosphotransferase, endoplasmic reticulum
   H+ + d-glucose + carbamoyl phosphate -> co2 + d-glucose 6-phosphate + ammonium  (endoplasmic reticulum)
   Genes: G6pc1 or G6pc2 or G6pc3